One subsystem of Enterococcus faecium 504 (maitevs/proyecto_redes), a genome-scale metabolic model of Enterococcus faecium 504: 13 reactions and 18 genes.
The model file names no subsystems; reactions are grouped by the subsystem or pathway that their identifiers have in BiGG, VMH, KEGG or MetaCyc, so a group may be only a fragment of its pathway.

1. ATP:Deoxyguanosine 5-Phosphotransferase
   ATP-energy + Deoxyguanosine -> ADP + DGMP + H+  (cytosol)
   Genes: ((WP_002317095.1 or HMPREF1347_RS07445 or WP_002376162.1 or HMPREF1347_RS07775 or HMPREF1347_RS12205) and (HMPREF1347_RS07445 or HMPREF1347_RS07775 or HMPREF1347_RS12205 or E6A31_RS02690 [WP_002293834_1])) or HMPREF1347_RS12205 or HMPREF1347_RS07775 or E6A31_RS02690 [WP_002293834_1] or HMPREF1347_RS07445

2. ITPcytidine 5-phosphotransferase
   Cytidine + ITP(3-) -> CMP + H+ + IDP(3-)  (cytosol)
   Genes: HMPREF1347_RS15350 or cmk [WP_002294405_1]

3. ATP:dUMP Phosphotransferase
   ATP-energy + DUMP <-> ADP + DUDP  (cytosol)
   Genes: WP_002287358.1 or HMPREF1347_RS10060 or WP_002318360.1 or HMPREF1347_RS14590 or WP_002318294.1

4. Adenylate kinase (dUTP)
   AMP + DUTP <-> ADP + DUDP  (cytosol)
   Genes: 1134805_3_1444_17_peg

5. ATP:AMP Phosphotransferase Ec:2.7.4.11
   ATP-energy + DAMP(2-) <-> ADP + DADP  (cytosol)
   Genes: HMPREF1347_RS10475 or E6A31_RS00440 [WP_002288690_1]

6. Adenylate kinase (dATP)
   AMP + DATP <-> ADP + DADP  (cytosol)
   Genes: 1134805_3_1444_17_peg

7. UTPcytidine 5-phosphotransferase
   Cytidine + UTP -> CMP + H+ + UDP  (cytosol)
   Genes: HMPREF1347_RS12035 or WP_002376988.1

8. Uridine triphosphate:AMP phosphotransferase
   AMP + UTP <-> ADP + UDP  (cytosol)
   Genes: 1134805_3_1444_17_peg

9. Adenylate kinase (dTTP)
   AMP + DTTP <-> ADP + DTDP  (cytosol)
   Genes: 1134805_3_1444_17_peg

10. Adenylate kinase (CTP)
   AMP + CTP <-> ADP + CDP  (cytosol)
   Genes: 1134805_3_1444_17_peg

11. Adenylate kinase (dCTP)
   AMP + DCTP <-> ADP + DCDP  (cytosol)
   Genes: 1134805_3_1444_17_peg

12. Adenylate kinase (dGTP)
   AMP + DGTP <-> ADP + DGDP  (cytosol)
   Genes: 1134805_3_1444_17_peg

13. ATP:nucleoside-phosphate phosphotransferase
   ATP-energy + Nucleoside phosphate <-> ADP + Nucleoside diphosphate  (cytosol)
   Genes: WP_002318360.1 or HMPREF1347_RS14590 or HMPREF1347_RS10060 or WP_002287358.1

Genes: WP_002317095.1, HMPREF1347_RS07445, WP_002376162.1, HMPREF1347_RS07775, HMPREF1347_RS12205, E6A31_RS02690, HMPREF1347_RS15350, cmk, WP_002287358.1, HMPREF1347_RS10060, WP_002318360.1, HMPREF1347_RS14590, WP_002318294.1, HMPREF1347_RS10475, E6A31_RS00440, HMPREF1347_RS12035, WP_002376988.1, 1134805_3_1444_17_peg

Subsystem: Nucleotide interconversion